Valine, leucine, and isoleucine metabolism in Geobacillus vulcani PSS1
Subsystem of AGORA 1.03 Geobacillus vulcani PSS1, a genome-scale metabolic model of Geobacillus vulcani PSS1. It holds 43 reactions and 53 genes.

1. (R)-2,3-Dihydroxy-3-methylpentanoate:NADP+ oxidoreductase (23DHMPO)
   (R)-2,3-Dihydroxy-3-methylpentanoate + Nicotinamide adenine dinucleotide phosphate <-> (R)-3-Hydroxy-3-methyl-2-oxopentanoate + proton + Nicotinamide adenine dinucleotide phosphate - reduced  (cytosol)
   Genes: g.241237.CDS.1944 or g.241237.CDS.1944

2. (S)-2-Aceto-2-hydroxybutanoate isomerase (2AHBUTI)
   (S)-2-Aceto-2-hydroxybutanoate <-> (R)-3-Hydroxy-3-methyl-2-oxopentanoate  (cytosol)
   Genes: g.241237.CDS.1944 or g.241237.CDS.1944

3. dihydroxy-acid dehydratase (2,3-dihydroxy-3-methylbutanoate) (DHAD1), EC 4.2.1.9
   (R)-2,3-Dihydroxy-3-methylbutanoate -> 3-methyl-2-oxobutanoate + Water  (cytosol)
   Genes: g.241237.CDS.2395 or g.241237.CDS.2796

4. Branched-chain alpha-keto acid dehydrogenase, E1 component, beta subunit (EC 1.2.4.4) (3MOBDC2)
   3-methyl-2-oxobutanoate + proton + Thiamine diphosphate -> 2-Methyl-1-hydroxypropyl-TPP + carbon dioxide  (cytosol)
   Genes: (g.241237.CDS.2143 or g.241237.CDS.2531 or g.241237.CDS.1243) and (g.241237.CDS.928 or g.241237.CDS.2885 or g.241237.CDS.2057)

5. LPAMMPT
   2-Methyl-1-hydroxypropyl-TPP + lipoamide <-> S-(2-Methylpropanoyl)-dihydrolipoamide + Thiamine diphosphate  (cytosol)
   Genes: (g.241237.CDS.2143 or g.241237.CDS.2531 or g.241237.CDS.1243) and (g.241237.CDS.2885 or g.241237.CDS.928 or g.241237.CDS.2057)

6. 2-methylpropanoyl-coa[c]:enzyme N6-(dihydrolipoyl)lysine (DHLCOALT)
   dihydrolipoamide + isobutyryl-CoA(4-) <-> S-(2-Methylpropanoyl)-dihydrolipoamide + Coenzyme A  (cytosol)
   Genes: g.241237.CDS.1352 or g.241237.CDS.2700

7. 3 methyl 2 oxopentanoate decarboxylase (3MOPDC2)
   3-methyl-2-oxopentanoate + proton + Thiamine diphosphate -> 2-Methyl-1-hydroxybutyl-TPP + carbon dioxide  (cytosol)
   Genes: (g.241237.CDS.2531 or g.241237.CDS.2143 or g.241237.CDS.1243) and (g.241237.CDS.2057 or g.241237.CDS.928 or g.241237.CDS.2885)

8. LPAMMBT2
   2-Methyl-1-hydroxybutyl-TPP + lipoamide <-> S-(2-Methylbutanoyl)-dihydrolipoamide + Thiamine diphosphate  (cytosol)
   Genes: (g.241237.CDS.2531 or g.241237.CDS.2143 or g.241237.CDS.1243) and (g.241237.CDS.2057 or g.241237.CDS.2885 or g.241237.CDS.928)

9. (S)-2-methylbutanoyl-CoA:enzyme N6-(dihydrolipoyl)lysine S-(2-methylbutanoyl)transferase (2MEBCOADH)
   2-methylbutanoyl-CoA(4-) + dihydrolipoamide <-> S-(2-Methylbutanoyl)-dihydrolipoamide + Coenzyme A  (cytosol)
   Genes: g.241237.CDS.1352 or g.241237.CDS.2700

10. 3-methylbutanoyl-CoA:enzyme N6-(dihydrolipoyl)lysine (3MEBCOADH)
   dihydrolipoamide + Isovaleryl-CoA <-> S-(2-Methylbutanoyl)-dihydrolipoamide + Coenzyme A  (cytosol)
   Genes: g.241237.CDS.2700 or g.241237.CDS.1352

11. 4-methyl-2-oxopentanoate decarboxylase (4MOPDC2)
   4-methyl-2-oxopentanoate + proton + Thiamine diphosphate -> 3-Methyl-1-hydroxybutyl-TPP + carbon dioxide  (cytosol)
   Genes: (g.241237.CDS.1243 or g.241237.CDS.2143 or g.241237.CDS.2531) and (g.241237.CDS.2057 or g.241237.CDS.2885 or g.241237.CDS.928)

12. LPAMMBT
   3-Methyl-1-hydroxybutyl-TPP + lipoamide <-> S-(3-Methylbutanoyl)-dihydrolipoamide + Thiamine diphosphate  (cytosol)
   Genes: (g.241237.CDS.1243 or g.241237.CDS.2143 or g.241237.CDS.2531) and (g.241237.CDS.2057 or g.241237.CDS.928 or g.241237.CDS.2885)

13. (S)-2-Aceto-2-hydroxybutanoate pyruvate-lyase (carboxylating) (ACHBPL)
   2-Oxobutanoate + Hydroxy ethyl Thiamin diphosphate <-> (S)-2-Aceto-2-hydroxybutanoate + Thiamine diphosphate  (cytosol)
   Genes: g.241237.CDS.2405 and (g.241237.CDS.2310 or g.241237.CDS.2820 or g.241237.CDS.417)

14. pyruvatethiamin diphosphate acetaldehydetransferase (ACLS_a)
   proton + pyruvate + Thiamine diphosphate -> carbon dioxide + Hydroxy ethyl Thiamin diphosphate  (cytosol)
   Genes: (g.241237.CDS.2405 and (g.241237.CDS.2820 or g.241237.CDS.2310 or g.241237.CDS.417)) or ((g.241237.CDS.2961 or g.241237.CDS.614 or g.241237.CDS.522) and g.241237.CDS.3008)

15. 2-Acetolactate pyruvate-lyase (carboxylating) (ACLS_b), EC 2.2.1.6
   (S)-2-Acetolactate + Thiamine diphosphate <-> Hydroxy ethyl Thiamin diphosphate + pyruvate  (cytosol)
   Genes: (g.241237.CDS.2310 or g.241237.CDS.2820 or g.241237.CDS.417) and g.241237.CDS.2405

16. Lipoamide synthase (LPAMS)
   S-Acetyldihydrolipoamide + Thiamine diphosphate -> Hydroxy ethyl Thiamin diphosphate + lipoamide  (cytosol)
   Genes: g.241237.CDS.3008 and (g.241237.CDS.614 or g.241237.CDS.522 or g.241237.CDS.2961)

17. 3-methyl-2-oxobutanoate synthase (3MOBS)
   3-Carboxy-3-hydroxy-4-methylpentanoate + Coenzyme A + proton <-> 3-methyl-2-oxobutanoate + Acetyl-CoA + Water  (cytosol)
   Genes: g.241237.CDS.2191

18. Valine dehydrogenase (NAD+) (L_VALMOD)
   Water + Nicotinamide adenine dinucleotide + L-valine <-> 3-methyl-2-oxobutanoate + proton + Nicotinamide adenine dinucleotide - reduced + Ammonium  (cytosol)
   Genes: g.241237.CDS.1903

19. 2-oxoisovalerate dehydrogenase (acylating; 3-methyl-2-oxobutanoate) (OIVD2), EC 1.2.1.25
   3-methyl-2-oxobutanoate + Coenzyme A + Nicotinamide adenine dinucleotide -> carbon dioxide + isobutyryl-CoA(4-) + Nicotinamide adenine dinucleotide - reduced  (cytosol)

20. acyl-CoA dehydrogenase (Isobutiryl-CoA) (ACOADH2), EC 1.3.99.2
   2 isobutyryl-CoA(4-) + O2 -> 2 2-Methylprop-2-enoyl-CoA + 2 Water  (cytosol)
   Genes: g.241237.CDS.361 or g.241237.CDS.1815 or g.241237.CDS.1547 or g.241237.CDS.1629 or g.241237.CDS.2899 or g.241237.CDS.591 or g.241237.CDS.3495 or g.241237.CDS.2313 or g.241237.CDS.1386 or g.241237.CDS.1620 or g.241237.CDS.1793

21. Valine Transaminase (VALTA), EC 2.6.1.42, 2.6.1.6
   2-Oxoglutarate + L-valine <-> 3-methyl-2-oxobutanoate + L-glutamate(1-)  (cytosol)
   Genes: g.241237.CDS.2428

22. Isoleucine Transaminase (ILETA), EC 2.6.1.42
   2-Oxoglutarate + L-isoleucine <-> 3-methyl-2-oxopentanoate + L-glutamate(1-)  (cytosol)
   Genes: g.241237.CDS.2428

23. ile-L[c]:nad[c]+ oxidoreductase(deaminating) (L_ILE3MR)
   Water + L-isoleucine + Nicotinamide adenine dinucleotide <-> 3-methyl-2-oxopentanoate + proton + Nicotinamide adenine dinucleotide - reduced + Ammonium  (cytosol)
   Genes: g.241237.CDS.1903

24. 2-oxoisovalerate dehydrogenase (acylating; 3-methyl-2-oxopentanoate) (OIVD3), EC 1.2.1, 1.2.1.25
   3-methyl-2-oxopentanoate + Coenzyme A + Nicotinamide adenine dinucleotide -> 2-methylbutanoyl-CoA(4-) + carbon dioxide + Nicotinamide adenine dinucleotide - reduced  (cytosol)

25. (S)-2-methylbutanoyl-CoA:oxygen 2,3-oxidoreductase (ACOAD20), EC 1.3.99.2
   2 2-methylbutanoyl-CoA(4-) + O2 -> 2 2-methylcrotonoyl-CoA(4-) + 2 Water  (cytosol)
   Genes: g.241237.CDS.3495 or g.241237.CDS.2313 or g.241237.CDS.1620 or g.241237.CDS.1793 or g.241237.CDS.1386 or g.241237.CDS.361 or g.241237.CDS.1815 or g.241237.CDS.1629 or g.241237.CDS.1547 or g.241237.CDS.591 or g.241237.CDS.2899

26. Leucine Transaminase (LEUTA), EC 2.6.1.42, 2.6.1.6, 2.6.1.67
   2-Oxoglutarate + L-leucine <-> 4-methyl-2-oxopentanoate + L-glutamate(1-)  (cytosol)
   Genes: g.241237.CDS.2428

27. L-leucine:NAD+ oxidoreductase(deaminating) (LLEUDr), EC 1.4.1.9
   Water + L-leucine + Nicotinamide adenine dinucleotide <-> 4-methyl-2-oxopentanoate + proton + Nicotinamide adenine dinucleotide - reduced + Ammonium  (cytosol)
   Genes: g.241237.CDS.1903

28. 2-oxoisovalerate dehydrogenase (acylating; 4-methyl-2-oxopentaoate) (OIVD1r), EC 1.2.1, 1.2.1.25
   4-methyl-2-oxopentanoate + Coenzyme A + Nicotinamide adenine dinucleotide <-> carbon dioxide + Isovaleryl-CoA + Nicotinamide adenine dinucleotide - reduced  (cytosol)

29. 3-Methylbutanoyl-CoA:(acceptor) 2,3-oxidoreductase (ACOAD8)
   Flavin adenine dinucleotide oxidized + Isovaleryl-CoA <-> 3-methylbut-2-enoyl-CoA(4-) + Flavin adenine dinucleotide reduced  (cytosol)
   Genes: g.241237.CDS.3039

30. Methylcrotonyl-CoA carboxylase (MCCCr)
   3-methylbut-2-enoyl-CoA(4-) + ATP + Bicarbonate <-> trans-3-methylglutaconyl-CoA(5-) + ADP + proton + hydrogenphosphate  (cytosol)
   Genes: g.241237.CDS.3229 and g.241237.CDS.3573

31. (S)-3-Hydroxy-3-methylglutaryl-CoA hydro-lyase (MGCOAH)
   Hydroxymethylglutaryl-CoA <-> trans-3-methylglutaconyl-CoA(5-) + Water  (cytosol)
   Genes: g.241237.CDS.2954 or g.241237.CDS.2954

32. Dihydroxy-acid dehydratase (2,3-dihydroxy-3-methylpentanoate) (DHAD2), EC 4.2.1.9
   (R)-2,3-Dihydroxy-3-methylpentanoate -> 3-methyl-2-oxopentanoate + Water  (cytosol)
   Genes: g.241237.CDS.2796 or g.241237.CDS.2395

33. 3 hydroxyisobutyrate dehydrogenase (HIBD)
   3-hydroxy-2-methylpropanoate + Nicotinamide adenine dinucleotide -> 2-methyl-3-oxopropanoate + proton + Nicotinamide adenine dinucleotide - reduced  (cytosol)
   Genes: g.241237.CDS.3056 or g.241237.CDS.2525 or g.241237.CDS.1794 or g.241237.CDS.3212

34. methylmalonate-semialdehyde dehydrogenase (MMSAD1), EC 1.2.1.27
   2-methyl-3-oxopropanoate + Coenzyme A + Nicotinamide adenine dinucleotide -> carbon dioxide + Nicotinamide adenine dinucleotide - reduced + Propanoyl-CoA  (cytosol)
   Genes: g.241237.CDS.2489 or g.241237.CDS.2897

35. 3-isopropylmalate dehydrogenase (EC 1.1.1.85) (IPMDr)
   3-Carboxy-2-hydroxy-4-methylpentanoate + Nicotinamide adenine dinucleotide <-> 3-Carboxy-4-methyl-2-oxopentanoate + proton + Nicotinamide adenine dinucleotide - reduced  (cytosol)
   Genes: g.241237.CDS.2833 or g.241237.CDS.2833

36. 2-Oxo-4-methyl-3-carboxypentanoate decarboxylation (OMCDC), EC 1.1.1.85
   3-Carboxy-4-methyl-2-oxopentanoate + proton -> 4-methyl-2-oxopentanoate + carbon dioxide  (cytosol)
   Genes: g.241237.CDS.2833

37. 3-isopropylmalate dehydratase (IPPMIa), EC 4.2.1.33
   3-Carboxy-2-hydroxy-4-methylpentanoate <-> 2-Isopropylmaleate + Water  (cytosol)
   Genes: g.241237.CDS.2589 or g.241237.CDS.2696 or (g.241237.CDS.2696 and g.241237.CDS.2589)

38. 2-isopropylmalate hydratase (IPPMIb), EC 4.2.1.33
   2-Isopropylmaleate + Water <-> 3-Carboxy-3-hydroxy-4-methylpentanoate  (cytosol)
   Genes: g.241237.CDS.2589 or g.241237.CDS.2696 or (g.241237.CDS.2696 and g.241237.CDS.2589)

39. ketol-acid reductoisomerase (2,3-dihydroxy-3-methylbutanoate) (KARA1), EC 1.1.1.383, 1.1.1.86
   (R)-2,3-Dihydroxy-3-methylbutanoate + Nicotinamide adenine dinucleotide phosphate <-> (S)-2-Acetolactate + proton + Nicotinamide adenine dinucleotide phosphate - reduced  (cytosol)
   Genes: g.241237.CDS.1944 or g.241237.CDS.1944

40. (S)-2-Acetolactate isomerase (ALACI)
   (S)-2-Acetolactate <-> 2-Oxo-3-hydroxyisovalerate  (cytosol)
   Genes: g.241237.CDS.1944

41. ketol-acid reductoisomerase (2,3-dihydroxy-3-methylbutanoate) (KARA3)
   (R)-2,3-Dihydroxy-3-methylbutanoate + Nicotinamide adenine dinucleotide phosphate <-> 2-Oxo-3-hydroxyisovalerate + proton + Nicotinamide adenine dinucleotide phosphate - reduced  (cytosol)
   Genes: g.241237.CDS.1944 or g.241237.CDS.1944

42. 2-Methylacetyl-CoA thiolase (MACCOAT), EC 2.3.1.16, 2.3.1.9
   2-methylacetoacetyl-CoA(4-) + Coenzyme A -> Acetyl-CoA + Propanoyl-CoA  (cytosol)
   Genes: g.241237.CDS.1252 or (g.241237.CDS.3108 or g.241237.CDS.3332 or g.241237.CDS.2778 or g.241237.CDS.926 or g.241237.CDS.1216 or g.241237.CDS.3118)

43. methylmalonate-semialdehyde dehydrogenase (malonic semialdehyde) (MMSAD3), EC 1.2.1, 1.2.1.18, 1.2.1.27
   Coenzyme A + 3-oxopropanoate + Nicotinamide adenine dinucleotide -> Acetyl-CoA + carbon dioxide + Nicotinamide adenine dinucleotide - reduced  (cytosol)
   Genes: g.241237.CDS.2489 or g.241237.CDS.2897

Genes: g.241237.CDS.1944, g.241237.CDS.1352, g.241237.CDS.2700, g.241237.CDS.2143, g.241237.CDS.2531, g.241237.CDS.1243, g.241237.CDS.928, g.241237.CDS.2885, g.241237.CDS.2057, g.241237.CDS.2191, g.241237.CDS.2405, g.241237.CDS.2310, g.241237.CDS.2820, g.241237.CDS.417, g.241237.CDS.2961, g.241237.CDS.614, g.241237.CDS.522, g.241237.CDS.3008, g.241237.CDS.3495, g.241237.CDS.2313, g.241237.CDS.1620, g.241237.CDS.1793, g.241237.CDS.1386, g.241237.CDS.361, g.241237.CDS.1815, g.241237.CDS.1629, g.241237.CDS.1547, g.241237.CDS.591, g.241237.CDS.2899, g.241237.CDS.3039, g.241237.CDS.2395, g.241237.CDS.2796, g.241237.CDS.3056, g.241237.CDS.2525, g.241237.CDS.1794, g.241237.CDS.3212, g.241237.CDS.2428, g.241237.CDS.2833, g.241237.CDS.2589, g.241237.CDS.2696, g.241237.CDS.1903, g.241237.CDS.1252, g.241237.CDS.3108, g.241237.CDS.3332, g.241237.CDS.2778, g.241237.CDS.926, g.241237.CDS.1216, g.241237.CDS.3118, g.241237.CDS.3229, g.241237.CDS.3573, g.241237.CDS.2954, g.241237.CDS.2489, g.241237.CDS.2897